O_786 (SysBioChalmers/EnzymeConstrained_humanModels): Fatty acid biosynthesis
Organism: Homo sapiens
49 reactions and 17 genes.

reaction | equation | compartment | EC | gene rule | PMID
HMR_0709 | H2O + palmitoyl-CoA -> CoA + H+ + palmitate | peroxisome | 3.1.2.2, 3.1.2.22 | ACOT7 or ACOT2 or PPT1 or ACOT1 or PPT2 or EGFL8 | 10092594, 6151837
HMR_2172 | dodecanoyl-[ACP] + H2O -> [ACP] + H+ + lauric acid | cytosol | 3.1.2.14, 3.1.2.21 | FASN | -
HMR_2150 | [ACP] + acetyl-CoA -> acetyl-[ACP] + CoA | cytosol | 2.3.1.85 | FASN | 11750882, 4452359, 6137188, 7567999, 7834997, 8962082
HMR_2151 | [ACP] + malonyl-CoA -> CoA + malonyl-[ACP] | cytosol | 2.3.1.85, 2.3.1.39 | MCAT or FASN | 11750882, 12882974, 4452359, 6137188, 7567999, 7834997, 8962082
r1313: 3-Oxoacyl-Acp Synthase, Mitochondrial Polyunsaturated Fatty Acid Biosynthesis | H+ + hexadecanoyl-[ACP] + malonyl-[ACP] -> [ACP] + CO2 + 3-Oxostearoyl-ACP | cytosol | 2.3.1.85 | OXSM | 11750882, 4452359, 6137188, 7567999, 7834997, 8962082
r1314: Fatty Acid Synthase Polyunsaturated Fatty Acid Biosynthesis | H+ + NADPH + 3-Oxostearoyl-ACP -> NADP+ + 3-Hydroxystearoyl-ACP | cytosol | 2.3.1.85 | FASN | 11750882, 4452359, 6137188, 7567999, 7834997, 8962082
r1315: Fatty Acid Synthase Polyunsaturated Fatty Acid Biosynthesis | 3-Hydroxystearoyl-ACP -> H2O + (2E)-Octadecenoyl-ACP | cytosol | 2.3.1.85 | FASN | 7567999
r1316: Fatty Acid Synthase Polyunsaturated Fatty Acid Biosynthesis | H+ + NADPH + (2E)-Octadecenoyl-ACP -> NADP+ + Stearoyl-ACP | cytosol | 2.3.1.85 | FASN | 7567999
HMR_2177 | H2O + tetradecanoyl-[ACP] -> [ACP] + H+ + myristic acid | cytosol | 3.1.2.14, 2.3.1.85 | FASN | -
HMR_2182 | H2O + hexadecanoyl-[ACP] -> [ACP] + H+ + palmitate | cytosol | 3.1.2.14, 2.3.1.85 | FASN | 7567999
HMR_2248 | H2O + tridecanoyl-[ACP] -> [ACP] + H+ + tridecylic acid | cytosol | 3.1.2.14, 2.3.1.85 | FASN | -
HMR_2253 | H2O + pentadecanoyl-[ACP] -> [ACP] + H+ + pentadecylic acid | cytosol | 3.1.2.14, 2.3.1.85 | FASN | -
HMR_2258 | H2O + heptadecanoyl-[ACP] -> [ACP] + H+ + margaric acid | cytosol | 3.1.2.14, 2.3.1.85 | FASN | -
DESAT16_2: Palmitoyl Coenzyme A Desaturase (N-C16:0CoA -> N-C16:1CoA) | H+ + NADH + O2 + palmitoyl-CoA -> 2 H2O + NAD+ + palmitoleoyl-CoA | cytosol | 1.14.19.1 | SCD | 14967823
RE3241C: RE3241 | H+ + malonyl-CoA + palmitoleoyl-CoA -> CO2 + CoA + 3-Oxo-Cis-9-Octadecenoyl Coenzyme A | cytosol | 2.3.1.16 | ELOVL5 or ELOVL6 or ELOVL2 | 10970790
DESAT18_10: Fatty Acyl Coenzyme A Desaturase (N-C18:2CoA -> N-C18:3CoA) | H+ + linolenoyl-CoA + NADH + O2 -> (6Z,9Z,12Z,15Z)-octadecatetraenoyl-CoA + 2 H2O + NAD+ | cytosol | 1.14.19.1 | FADS2 | -
FAEL184: Fatty-Acyl Coenzyme A Elongation (N-C20:4CoA) | (6Z,9Z,12Z,15Z)-octadecatetraenoyl-CoA + 5 H+ + malonyl-CoA + 4 NADPH + O2 -> (8Z,11Z,14Z,17Z)-eicosatetraenoyl-CoA + CO2 + CoA + 3 H2O + 4 NADP+ | cytosol | 2.3.1.86 | ELOVL5 or ELOVL6 or ELOVL2 | 11138005, 15189125
DESAT20_2: Fatty Acyl Coenzyme A Desaturase (N-C20:4CoA -> N-C20:5CoA) | (8Z,11Z,14Z,17Z)-eicosatetraenoyl-CoA + H+ + NADH + O2 -> (5Z,8Z,11Z,14Z,17Z)-eicosapentaenoyl-CoA + 2 H2O + NAD+ | cytosol | 1.14.19.1 | FADS1 | -
FAEL205: Fatty-Acyl Coenzyme A Elongation (N-C20:5CoA) | (5Z,8Z,11Z,14Z,17Z)-eicosapentaenoyl-CoA + 5 H+ + malonyl-CoA + 4 NADPH + O2 -> (7Z,10Z,13Z,16Z,19Z)-docosapentaenoyl-CoA + CO2 + CoA + 3 H2O + 4 NADP+ | cytosol | 2.3.1.86 | ELOVL5 or ELOVL6 or ELOVL2 | 11138005, 15189125
DESAT18_3: Stearoyl Coenzyme A Desaturase (N-C18:0CoA -> N-C18:1CoA) | H+ + NADH + O2 + stearoyl-CoA -> 2 H2O + NAD+ + oleoyl-CoA | cytosol | 1.14.19.1 | SCD | 14967823
DESAT18_6: Fatty Acyl Coenzyme A Desaturase (N-C18:1CoA -> N-C18:2CoA) | H+ + NADH + O2 + oleoyl-CoA -> (6Z,9Z)-octadecadienoyl-CoA + 2 H2O + NAD+ | cytosol | 1.14.99.25 | FADS2 | -
DESAT18_4: Stearoyl Coenzyme A Desaturase (N-C18:0CoA -> N-C18:1CoA) | H+ + NADH + O2 + stearoyl-CoA -> 2 H2O + NAD+ + 11-Octadecenoyl Coenzyme A | cytosol | 1.14.19.1 | SCD | 14967823
DESAT18_7: Fatty Acyl Coenzyme A Desaturase (N-C18:1CoA -> N-C18:2CoA) | H+ + NADH + O2 + 11-Octadecenoyl Coenzyme A -> (6Z,9Z)-octadecadienoyl-CoA + 2 H2O + NAD+ | cytosol | 1.14.19.1 | FADS2 | -
DESAT18_5: Stearoyl Coenzyme A Desaturase (N-C18:0CoA -> N-C18:1CoA) | H+ + NADH + O2 + stearoyl-CoA -> (2E)-octadecenoyl-CoA + 2 H2O + NAD+ | cytosol | 1.14.19.1 | SCD | 14967823
DESAT18_8: Fatty Acyl Coenzyme A Desaturase (N-C18:1CoA -> N-C18:2CoA) | (2E)-octadecenoyl-CoA + H+ + NADH + O2 -> (6Z,9Z)-octadecadienoyl-CoA + 2 H2O + NAD+ | cytosol | 1.14.99.25 | FADS2 | -
DESAT18_9: Fatty Acyl Coenzyme A Desaturase (N-C18:2CoA -> N-C18:3CoA) | H+ + linoleoyl-CoA + NADH + O2 -> gamma-linolenoyl-CoA + 2 H2O + NAD+ | cytosol | 1.14.99.25 | FADS2 or FADS1 | -
FAEL183: Fatty-Acyl Coenzyme A Elongation (N-C18:3CoA) | gamma-linolenoyl-CoA + 5 H+ + malonyl-CoA + 4 NADPH + O2 -> CO2 + CoA + dihomo-gamma-linolenoyl-CoA + 3 H2O + 4 NADP+ | cytosol | 2.3.1.86 | ELOVL5 or ELOVL6 or ELOVL2 | 11138005, 15189125
DESAT20_1: Fatty Acyl Coenzyme A Desaturase (N-C20:3CoA -> N-C20:4CoA) | dihomo-gamma-linolenoyl-CoA + H+ + NADH + O2 -> arachidonyl-CoA + 2 H2O + NAD+ | cytosol | 1.14.19.1 | FADS1 | -
FAEL204: Fatty-Acyl Coenzyme A Elongation (N-C20:4CoA) | arachidonyl-CoA + 5 H+ + malonyl-CoA + 4 NADPH + O2 -> (7Z,10Z,13Z,16Z)-docosatetraenoyl-CoA + CO2 + CoA + 3 H2O + 4 NADP+ | cytosol | 2.3.1.86 | ELOVL5 or ELOVL6 or ELOVL2 | 11138005, 15189125
FAS80COA_L: Fatty Acyl Coenzyme A Synthase (N-C8:0CoA), Lumped Reaction | acetyl-CoA + 9 H+ + 3 malonyl-CoA + 6 NADPH -> 3 CO2 + 3 CoA + 3 H2O + 6 NADP+ + octanoyl-CoA | cytosol | 2.3.1.86 | FASN | 11756679, 15507492, 2669958
r0701: (3R)-3-Hydroxytetradecanoyl-[Acyl-Carrier-Protein]:NADP+ Oxidoreductase Fatty Acid Biosynthesis | HMA + NADP+ -> 3-oxotetradecanoyl-[ACP] + H+ + NADPH | cytosol | 2.3.1.85 | FASN | 11750882, 4452359, 6137188, 7567999, 7834997, 8962082
RE0569E: RE0569 | H+ + malonyl-CoA + eicosanoyl-CoA -> CO2 + CoA + 3-oxodocosanoyl-CoA | extracellular | - | LOXL2 | 10479480
RE3241R: RE3241 | H+ + malonyl-CoA + palmitoleoyl-CoA -> CO2 + CoA + 3-Oxo-Cis-9-Octadecenoyl Coenzyme A | endoplasmic reticulum | 2.3.1.16 | ELOVL5 or ELOVL1 or ELOVL6 or ELOVL2 | 10970790
RE3242R: RE3242 | H+ + NADPH + 3-Oxo-Cis-9-Octadecenoyl Coenzyme A <-> NADP+ + 3(S)-Hydroxy-Cis-9-Octadecenoyl Coenzyme A | endoplasmic reticulum | 4.2.1.17 | ELOVL1 | 10970790
RE3243R: RE3243 | 3(S)-Hydroxy-Cis-9-Octadecenoyl Coenzyme A <-> H2O + Trans,Cis-2,9-Octadecadienoyl Coenzyme A | endoplasmic reticulum | 4.2.1.17 | ELOVL1 | 10970790, 11567032, 2114179
RE3244R: RE3244 | H+ + NADPH + Trans,Cis-2,9-Octadecadienoyl Coenzyme A <-> NADP+ + oleoyl-CoA | endoplasmic reticulum | - | ELOVL1 | 10970790
RE3224R: RE3224 | H+ + malonyl-CoA + oleoyl-CoA -> CO2 + CoA + 3-oxo-11-cis-eicosenoyl-CoA | endoplasmic reticulum | - | ELOVL5 or ELOVL1 or ELOVL6 or ELOVL2 | 10970790
RE3227R: RE3227 | H+ + NADPH + 3-oxo-11-cis-eicosenoyl-CoA <-> NADP+ + 3(S)-hydroxy-11-cis-eicosenoyl-CoA | endoplasmic reticulum | - | ELOVL1 | 10970790
RE3228R: RE3228 | 3(S)-hydroxy-11-cis-eicosenoyl-CoA <-> H2O + trans,cis-2,11-eicosadienoyl-CoA | endoplasmic reticulum | - | ELOVL1 | 10970790
RE3229R: RE3229 | H+ + NADPH + trans,cis-2,11-eicosadienoyl-CoA <-> (11Z)-eicosenoyl-CoA + NADP+ | endoplasmic reticulum | - | ELOVL1 | 10970790
RE3225R: RE3225 | (11Z)-eicosenoyl-CoA + H+ + malonyl-CoA -> CO2 + CoA + 3-oxo-13cis-docosenoyl-CoA | endoplasmic reticulum | - | ELOVL5 or ELOVL1 or ELOVL6 or ELOVL2 | 10970790
RE3230R: RE3230 | H+ + NADPH + 3-oxo-13cis-docosenoyl-CoA <-> NADP+ + 3(S)-hydroxy-13-cis-docosenoyl-CoA | endoplasmic reticulum | - | ELOVL1 | 10970790
RE3231R: RE3231 | 3(S)-hydroxy-13-cis-docosenoyl-CoA <-> H2O + trans,cis-2,13-docosadienoyl-CoA | endoplasmic reticulum | - | ELOVL1 | 10970790
RE3232R: RE3232 | H+ + NADPH + trans,cis-2,13-docosadienoyl-CoA <-> (13Z)-docosenoyl-CoA + NADP+ | endoplasmic reticulum | - | ELOVL1 | 10970790
RE3226R: RE3226 | (13Z)-docosenoyl-CoA + H+ + malonyl-CoA -> CO2 + CoA + 3-oxo-cis-15-tetracosaenoyl-CoA | endoplasmic reticulum | - | ELOVL5 or ELOVL1 or ELOVL6 or ELOVL2 | 10970790
RE3234R: RE3234 | H+ + NADPH + 3-oxo-cis-15-tetracosaenoyl-CoA <-> NADP+ + 3(S)-hydroxy-cis-15-tetracosaenoyl-CoA | endoplasmic reticulum | 1.1.1.35 | ELOVL1 | 10970790
RE3235R: RE3235 | 3(S)-hydroxy-cis-15-tetracosaenoyl-CoA <-> H2O + trans,cis-2,15-tetracosadienoyl-CoA | endoplasmic reticulum | 1.1.1.35 | ELOVL1 | 10970790
RE3236R: RE3236 | H+ + NADPH + trans,cis-2,15-tetracosadienoyl-CoA <-> (15Z)-tetracosenoyl-CoA + NADP+ | endoplasmic reticulum | - | ELOVL1 | 10970790
DESAT14_9: Desaturation of Myristic Acid to 9-Tetradecenoic Acid | H+ + myristoyl-CoA + NADH + O2 -> 2 H2O + NAD+ + Tetradecenoyl Coenzyme A (N-C14:1) | cytosol | 1.14.19.1 | FADS2 | -